Model Exported from COBRA Toolbox (hongzhonglu/yeast_GEM_multi_omics_analysis): Folate biosynthesis
Organism: Saccharomyces cerevisiae S288C
11 reactions and 7 genes.

reaction | equation | compartment | EC | gene rule | PMID
r_0066: 4-amino-4-deoxychorismate synthase | chorismate + L-glutamine → 4-amino-4-deoxychorismate + L-glutamate | cytoplasm | - | ABZ1 | -
r_0067: 4-aminobenzoate synthase | 4-amino-4-deoxychorismate → 4-aminobenzoate + H+ + pyruvate | cytoplasm | - | ABZ2 | -
r_0346: dihydrofolate synthase | 7,8-dihydropteroate + ATP + L-glutamate → ADP + dihydrofolic acid + H+ + phosphate | cytoplasm | - | FOL3 | -
r_0344: dihydrofolate reductase | dihydrofolic acid + H+ + NADPH → NADP(+) + THF | cytoplasm | - | DFR1 | -
r_0347: dihydroneopterin aldolase | 7,8-dihydroneopterin → 2-amino-6-(hydroxymethyl)-7,8-dihydropteridin-4-ol + glycolaldehyde | cytoplasm | - | FOL1 | -
r_0017: 2-amino-4-hydroxy-6-hydroxymethyldihydropteridine diphosphokinase | 2-amino-6-(hydroxymethyl)-7,8-dihydropteridin-4-ol + ATP → (2-amino-4-hydroxy-7,8-dihydropteridin-6-yl)methyl trihydrogen diphosphate + AMP + H+ | cytoplasm | - | FOL1 | -
r_0351: dihydropteroate synthase | (2-amino-4-hydroxy-7,8-dihydropteridin-6-yl)methyl trihydrogen diphosphate + 4-aminobenzoate → 7,8-dihydropteroate + diphosphate | cytoplasm | - | FOL1 | -
r_0350: dihydropteroate synthase | 2-amino-6-(hydroxymethyl)-7,8-dihydropteridin-4-ol + 4-aminobenzoate → 7,8-dihydropteroate + H2O | cytoplasm | - | FOL1 | -
r_0524: GTP cyclohydrolase I | GTP + H2O → 7,8-dihydroneopterin 3'-triphosphate + formate + H+ | cytoplasm | - | FOL2 | -
r_1744: dihydroneopterin triphosphate pyrophosphatase | 7,8-dihydroneopterin 3'-triphosphate + H2O → 7,8-dihydroneopterin 3'-phosphate + diphosphate + H+ | cytoplasm | - | - | -
r_0348: dihydroneopterin monophosphate dephosphorylase | 7,8-dihydroneopterin 3'-phosphate + H2O → 7,8-dihydroneopterin + phosphate | cytoplasm | - | GET3 | -

Genes: FOL1, ABZ1, ABZ2, DFR1, FOL3, GET3, FOL2